Porphyrin and chlorophyll metabolism in Haliscomenobacter hydrossis DSM 1100
Subsystem of KBase model GCF_000212735.1, a genome-scale metabolic model of Haliscomenobacter hydrossis DSM 1100. It holds 22 reactions and 13 genes.
The model file names no subsystems; reactions are grouped by the subsystem or pathway that their identifiers have in BiGG, VMH, KEGG or MetaCyc, so a group may be only a fragment of its pathway.

1. Uroporphyrinogen I carboxy-lyase (rxn03384_c0), EC 4.1.1.37
   4 H+ + UroporphyrinogenI <-> 4 CO2 + CoproporphyrinogenI  (cytosol)
   Genes: HALHY_RS28080

2. 5-aminolevulinate hydro-lyase (adding 5-aminolevulinate and cyclizing; porphobilinogen-forming) (rxn00029_c0), EC 4.2.1.24
   2 5-Aminolevulinate -> 2 H2O + H+ + Porphobilinogen  (cytosol)
   Genes: HALHY_RS22510

3. porphobilinogen:(4-[2-carboxyethyl]-3-[carboxymethyl]pyrrol-2-yl)methyltransferase (hydrolysing) (rxn00060_c0), EC 2.5.1.61, 4.3.1.8
   H2O + 4 Porphobilinogen -> 4 NH3 + Hydroxymethylbilane  (cytosol)
   Genes: HALHY_RS23610

4. Hydroxymethylbilane hydro-lyase(cyclizing) (rxn02264_c0), EC 4.2.1.75
   Hydroxymethylbilane -> H2O + UroporphyrinogenIII  (cytosol)

5. Uroporphyrinogen-III carboxy-lyase (rxn02288_c0), EC 4.1.1.37
   4 H+ + UroporphyrinogenIII <-> 4 CO2 + CoproporphyrinogenIII  (cytosol)
   Genes: HALHY_RS28080

6. coproporphyrinogen-III:S-adenosyl-L-methionine oxidoreductase(decarboxylating) (rxn04704_c0), EC 1.3.98.3, 1.3.99.22
   2 S-Adenosyl-L-methionine + CoproporphyrinogenIII <-> 2 CO2 + 2 L-Methionine + ProtoporphyrinogenIX + 2 5'-Deoxyadenosine  (cytosol)
   Genes: HALHY_RS17330

7. Coproporphyrinogen:oxygen oxidoreductase(decarboxylating) (rxn02303_c0), EC 1.3.3.3
   O2 + 2 H+ + CoproporphyrinogenIII <-> 2 H2O + 2 CO2 + ProtoporphyrinogenIX  (cytosol)
   Genes: HALHY_RS01465

8. Protoporphyrinogen-IX:oxygen oxidoreductase (rxn02304_c0), EC 1.3.3.4
   3 O2 + 2 ProtoporphyrinogenIX -> 6 H2O + 2 Protoporphyrin  (cytosol)

9. protoheme ferro-lyase (protoporphyrin-forming) (rxn00224_c0), EC 4.99.1.1
   Protoporphyrin + Fe2+ <-> Heme + 2 H+  (cytosol)
   Genes: HALHY_RS25395

10. protoheme IX farnesyltransferase (rxn08707_c0), EC 2.5.1.-
   H2O + Heme + Farnesyldiphosphate <-> PPi + H+ + hemeO  (cytosol)
   Genes: HALHY_RS24440

11. (S)-4-Amino-5-oxopentanoate 4,5-aminomutase (rxn01629_c0), EC 5.4.3.8
   5-Aminolevulinate <-> L-Glutamate1-semialdehyde  (cytosol)
   Genes: HALHY_RS27305 and HALHY_RS22740

12. L-glutamate-semialdehyde: NADP+ oxidoreductase(L-glutamyl-tRNA(Glu)-forming) (rxn06591_c0), EC 1.2.1.70
   NADPH + H+ + L-Glutamyl-tRNA-Glu <-> NADP + L-Glutamate1-semialdehyde + tRNA-Glu  (cytosol)
   Genes: HALHY_RS13975

13. L-Glutamate:tRNA(Glu) ligase (AMP-forming) (rxn06937_c0), EC 6.1.1.17, 6.1.1.24
   ATP + L-Glutamate + tRNA-Glu -> PPi + AMP + H+ + L-Glutamyl-tRNA-Glu  (cytosol)
   Genes: HALHY_RS13795

14. Fe(II):oxygen oxidoreductase (rxn00056_c0), EC 1.16.3.1
   O2 + 4 H+ + 4 Fe2+ <-> 2 H2O + 4 fe3  (cytosol)
   Genes: HALHY_RS08950 and HALHY_RS20930

15. Nicotinate-nucleotide:dimethylbenzimidazole phospho-D-ribosyltransferase (rxn02897_c0), EC 2.4.2.21
   Nicotinate ribonucleotide + Dimethylbenzimidazole -> H+ + Niacin + alpha-Ribazole 5'-phosphate  (cytosol)

16. alpha-ribazole 5-phosphate phosphatase (rxn03150_c0), EC 3.1.3.73
   H2O + alpha-Ribazole 5'-phosphate -> Phosphate + alpha-Ribazole  (cytosol)

17. Adenosylcobalamin 5'-phosphate synthase (rxn03538_c0), EC 2.7.8.26
   alpha-Ribazole + Adenosylcobinamide-GDP -> H+ + GMP + Calomide  (cytosol)

18. ATP:cobinamide Cobeta-adenosyltransferase (rxn05029_c0), EC 2.5.1.17
   ATP + H+ + Cobinamide -> Triphosphate + Adenosyl cobinamide  (cytosol)

19. Adenosyl cobinamide kinase (rxn03536_c0), EC 2.7.1.156
   ATP + Adenosyl cobinamide -> ADP + H+ + Adenosyl cobinamide phosphate  (cytosol)

20. Adenosyl cobinamide phosphate guanyltransferase (rxn03537_c0), EC 2.7.7.62
   GTP + Adenosyl cobinamide phosphate -> PPi + H+ + Adenosylcobinamide-GDP  (cytosol)

21. S-Adenosyl-L-methionine:uroporphyrin-III C-methyltransferase (rxn02774_c0), EC 1.3.1.76
   NAD + Precorrin 2 -> NADH + 2 H+ + Sirohydrochlorin  (cytosol)

22. S-Adenosyl-L-methionine:uroporphyrin-III C-methyltransferase (rxn02056_c0), EC 4.99.1.4
   Sirohydrochlorin + Fe2+ -> 2 H+ + Siroheme  (cytosol)